blankName (saracardoso/Metabolic_Models): Ubiquinone synthesis
Organism: Homo sapiens
10 reactions and 3 genes.

1. 3- (4-Hydroxyphenyl-)Lactate Formation
   4-hydroxyphenylpyruvate + H+ + NADH -> NAD+ + 4-hydroxyphenyllactate  (mitochondria)
   Evidence: PMID 11583838, 12232327
   MetaNetX MNXR94842 Closed in the default model.

2. 4-Hydroxycinnamate Formation
   4-hydroxyphenyllactate -> H2O + 4-coumarate  (mitochondria)
   Evidence: PMID 11583838, 12232327
   MetaNetX MNXR104661 Closed in the default model.

3. P-Coumaroyl Coenzyme A Formation, EC 6.2.1.12
   ATP + CoA + 4-coumarate -> AMP + PPi + 4-coumaroyl-CoA  (mitochondria)
   Evidence: PMID 11583838, 12232327
   MetaNetX MNXR94998 Closed in the default model.

4. 4-Hydroxybenzoyl Coenzyme A Formation
   CoA + H2O + NAD+ + 4-coumaroyl-CoA -> acetyl-CoA + H+ + NADH + 4-hydroxybenzoyl-CoA  (mitochondria)
   Evidence: PMID 11583838, 12232327
   MetaNetX MNXR95010 Closed in the default model.

5. 4-Hydroxybenzoate Formation
   H2O + 4-hydroxybenzoyl-CoA -> 4-hydroxybenzoate + CoA + H+  (mitochondria)
   Evidence: PMID 11583838, 12232327
   Rhea 11949, 11948; MetaNetX MNXR95011 Closed in the default model.

6. Hydroxylation of 3-Decaprenyl-4-Hydroxybenzoate (NADH)
   3-decaprenyl-4-hydroxybenzoate + H+ + NADH + O2 -> 3,4-dihydroxy-5-all-trans-decaprenylbenzoate + H2O + NAD+  (mitochondria)
   Evidence: PMID 11051212
   MetaNetX MNXR94864 Closed in the default model.

7. Ubiquinone Biosynthesis Monooxgenase Coq6
   2-methoxy-6-(all-trans-decaprenyl)phenol + O2 -> H2O + 2-Decaprenyl-6-Methoxy-1,4-Benzoquinone  (mitochondria)
   Genes: COQ6
   Evidence: PMID 11051212, 1965190, 7380842
   MetaNetX MNXR96852

8. Ubiquinone Biosynthesis Methyltransferase Coq5
   SAM + 2-Decaprenyl-6-Methoxy-1,4-Benzoquinone -> H+ + SAH + 2-Decaprenyl-6-Methoxy-3-Methyl-1,4-Benzoquinone  (mitochondria)
   Evidence: PMID 10777520, 1965190, 7380842
   MetaNetX MNXR96851

9. Ubiquinone Biosynthesis Coq7, EC 3.1.1.1
   H+ + NADPH + O2 + 2-Decaprenyl-6-Methoxy-3-Methyl-1,4-Benzoquinone -> H2O + NADP+ + 2-Decaprenyl-5-Hydroxy-6-Methoxy-3-Methyl-1,4-Benzoquinone  (mitochondria)
   Genes: COQ7
   Evidence: PMID 11051212, 1965190, 7380842
   MetaNetX MNXR96853

10. Methyltransferase Coq3
   SAM + 2-Decaprenyl-5-Hydroxy-6-Methoxy-3-Methyl-1,4-Benzoquinone -> H+ + SAH + ubiquinone  (mitochondria)
   Genes: COQ3
   Evidence: PMID 10777520, 11051212, 1965190, 7380842
   MetaNetX MNXR96850

Genes: COQ3, COQ6, COQ7